One subsystem of Model Exported from COBRA Toolbox (emilpaulitz/PCM), a genome-scale metabolic model of an organism or community that the file does not name: 24 reactions and 25 genes.

- Adenosine 5-triphosphate + Aspartate → Adenosine 5-diphosphate + Aspartyl-4-phosphate in the chloroplast. ATP:L-aspartate 4-phosphotransferase (EC 2.7.2.4), encoded by HYC85_003048 or HYC85_003821.
- NADP+ + Orthophosphate + Aspartate 4-semialdehyde ⇌ NADPH + H+, proton + Aspartyl-4-phosphate in the chloroplast. L-Aspartate-4-semialdehyde:NADP+ oxidoreductase (phosphorylating) (EC 1.2.1.11), encoded by HYC85_023548.
- alpha-Ketoglutarate, 2-Oxoglutarate + H+, proton + Cysteine ⇌ Glutamate + Mercaptopyruvate in the chloroplast. L-Cysteine:2-oxoglutarate aminotransferase (EC 2.6.1.1), encoded by lcl_JACBKZ010000011.1_prot_KAF5938336.1_28.
- alpha-Ketoglutarate, 2-Oxoglutarate + O-Phosphoserine ⇌ Glutamate + 3-Phosphohydroxypyruvate in the chloroplast. 3-Phosphoserine:2-oxoglutarate aminotransferase (EC 2.6.1.52), encoded by HYC85_002071 or lcl_JACBKZ010000001.1_prot_KAF5960862.1_1946.
- alpha-Ketoglutarate, 2-Oxoglutarate + H+, proton + L-Cysteate ⇌ Glutamate + 3-Sulfopyruvate in the chloroplast. L-cysteate:2-oxoglutarate aminotransferase (EC 2.6.1.1), encoded by lcl_JACBKZ010000011.1_prot_KAF5938336.1_28.
- alpha-Ketoglutarate, 2-Oxoglutarate + H+, proton + 3-Sulfino-L-alanine ⇌ Glutamate + 3-Sulfinylpyruvate in the chloroplast. 3-sulfino-L-alanine:2-oxoglutarate aminotransferase (EC 2.6.1.1), encoded by lcl_JACBKZ010000011.1_prot_KAF5938336.1_28.
- alpha-Ketoglutarate, 2-Oxoglutarate + H+, proton + Cysteine ⇌ Glutamate + Mercaptopyruvate in the chloroplast. L-cysteine:2-oxoglutarate aminotransferase (EC 2.6.1.1), encoded by lcl_JACBKZ010000011.1_prot_KAF5938336.1_28.
- Mercaptopyruvate + Thioredoxin → Pyruvate + 2 H+, proton + Hydrosulfide + Thioredoxin disulfide in the chloroplast. 3-mercaptopyruvate:sulfide sulfurtransferase (EC 2.8.1.2), no gene assigned. Evidence and GPR from Uniprot or BRENDA
- NAD+ + 3-Phosphoglycerate ⇌ NADH + H+, proton + 3-Phosphohydroxypyruvate in the chloroplast. 3-Phospho-D-glycerate:NAD+ 2-oxidoreductase (EC 1.1.1.95), encoded by HYC85_003504 or HYC85_009725 or HYC85_024613 or lcl_JACBKZ010000004.1_prot_KAF5951781.1_661 or lcl_JACBKZ010000012.1_prot_KAF5937107.1_572.
- NADP+ + Homoserine ⇌ NADPH + H+, proton + Aspartate 4-semialdehyde in the chloroplast. L-homoserine:NADP+ oxidoreductase (EC 1.1.1.3), no gene assigned.
- H+, proton + Hydrosulfide + O-Phosphoserine → Orthophosphate + Cysteine in the chloroplast. O-phospho-L-serine:hydrogen-sulfide 2-amino-2-carboxyethyltransferase (EC 2.5.1.47), encoded by HYC85_019836 or lcl_JACBKZ010000009.1_prot_KAF5942194.1_794.
- Cysteine + O-Phosphohomoserine → Orthophosphate + Cystathionine in the chloroplast. CTH synthase (EC 2.5.1.48), no gene assigned.
- Serine + Homocysteine ⇌ H2O, water + Cystathionine in the chloroplast. L-serine hydro-lyase (adding homocysteine; L-cystathionine-forming) (EC 4.2.1.22), encoded by lcl_JACBKZ010000009.1_prot_KAF5942194.1_794 or lcl_JACBKZ010000010.1_prot_KAF5941370.1_1588. Evidence and GPR from Uniprot or BRENDA
- H2O, water + 5'-Methylthioadenosine → Adenine + 5-Methylthio-D-ribose in the chloroplast. methylthioadenosine methylthioribohydrolase (EC 3.2.2.16, 3.2.2.9), encoded by Potri.004G167200 or Potri.019G050200. Evidence and GPR from Uniprot or BRENDA
- Adenosine 5-triphosphate + H+, proton + 5-Methylthio-D-ribose → Adenosine 5-diphosphate + S-Methyl-5-thio-D-ribose 1-phosphate in the chloroplast. ATP:S5-methyl-5-thio-D-ribose 1-phosphotransferase (EC 2.7.1.100), encoded by Potri.009G094800 or Potri.001G299700. Evidence and GPR from Uniprot or BRENDA
- H2O, water + 2-Hydroxy-3-keto-5-methylthiopentenyl-1-phosphate → Orthophosphate + 2 H+, proton + 1,2-Dihydroxy-5-(methylthio)pent-1-en-3-one in the chloroplast. 2-hydroxy-5-(methylthio)-3-oxopent-1-enyl phosphate phosphohydrolase (EC 3.1.3.77, 3.1.3.87), encoded by Potri.011G118132 or Potri.011G118066 or Potri.001G399000. Evidence and GPR from Uniprot or BRENDA
- Homoserine + Succinyl-CoA ⇌ CoA + 4 H+, proton + O-Succinyl-L-homoserine in the chloroplast. succinyl-CoA:L-homoserine O-succinyltransferase (EC 2.3.1.46), encoded by unknown gene.
- H2O, water + Adenosylhomocysteine → Homocysteine + Adenosine in the chloroplast. S-adenosyl-L-homocysteine hydrolase (EC 3.13.2.1), encoded by Potri.001G320500 or Potri.017G059400. Evidence and GPR from Uniprot or BRENDA
- Homocysteine + 5-Methyltetrahydropteroyltri-L-glutamate → L-Methionine + Tetrahydropteroyltri-L-glutamate in the chloroplast. 5-Methyltetrahydropteroyltri-L-glutamate:L-homocysteine S-methyltransferase (EC 2.1.1.14), no gene assigned.
- Cysteine → D-Cysteine in the chloroplast. cysteine racemase (EC 5.1.1.10), encoded by unknown gene. Evidence and GPR from Uniprot or BRENDA
- Hydrosulfide + O-Acetyl-L-serine → Acetate + Cysteine in the chloroplast. O3-acetyl-L-serine:hydrogen-sulfide 2-amino-2-carboxyethyltransferase; (EC 2.5.1.47), encoded by HYC85_019836 or lcl_JACBKZ010000009.1_prot_KAF5942194.1_794.
- Adenosine 5-triphosphate + Homoserine → Adenosine 5-diphosphate + H+, proton + O-Phosphohomoserine in the chloroplast. H-Ser kinase (EC 2.7.1.39), no gene assigned. KEGG R01771.
- S-Methyl-5-thio-D-ribulose 1-phosphate → H2O, water + 2,3-Diketo-5-methylthiopentyl-1-phosphate in the chloroplast. S-methyl-5-thio-D-ribulose-1-phosphate hydro-lyase (EC 4.2.1.109), encoded by KAF6260595.1 or KAF8058093.1. Evidence and GPR from Uniprot or BRENDA
- 2,3-Diketo-5-methylthiopentyl-1-phosphate → 2-Hydroxy-3-keto-5-methylthiopentenyl-1-phosphate in the chloroplast. 2,3-diketo-5-methylthiopentyl-1-phosphate keto---enol-isomerase (EC 3.1.3.77, 5.3.2.5), encoded by Potri.011G118132 or Potri.011G118066 or Potri.001G399000. Evidence and GPR from Uniprot or BRENDA

Genes: HYC85_003048, HYC85_003821, lcl_JACBKZ010000011.1_prot_KAF5938336.1_28, HYC85_019836, lcl_JACBKZ010000009.1_prot_KAF5942194.1_794, HYC85_003504, HYC85_009725, HYC85_024613, lcl_JACBKZ010000004.1_prot_KAF5951781.1_661, lcl_JACBKZ010000012.1_prot_KAF5937107.1_572, HYC85_023548, HYC85_002071, lcl_JACBKZ010000001.1_prot_KAF5960862.1_1946, lcl_JACBKZ010000010.1_prot_KAF5941370.1_1588, KAF6260595.1, KAF8058093.1, Potri.004G167200, Potri.019G050200, Potri.011G118132, Potri.011G118066, Potri.001G399000, Potri.009G094800, Potri.001G299700, Potri.001G320500, Potri.017G059400

Subsystem: Cysteine and methionine metabolism